# Ascorbate and aldarate metabolism - Citrobacter sp. LUTT5
KEGG pathway citr00053
Organism: Citrobacter sp. LUTT5 (Prokaryotes > Bacteria > Enterobacteria > Citrobacter)
Derived from the reference map by orthology, which does not show that the pathway is active here.
Only part of this genome's gene assignments is listed here.
Class: Metabolism > Carbohydrate metabolism

Ascorbate degradation, ascorbate => D-xylulose-5P (module M00550, complete in this genome):
1) Ascorbate => L-Ascorbate 6-phosphate. Protein N(pi)-phospho-L-histidine + Ascorbate <=> Protein histidine + L-Ascorbate 6-phosphate (R07671, EC 2.7.1.194). Catalysed by ascorbate PTS system EIIA or EIIAB component: ulaC (GUC46_21440); ascorbate PTS system EIIB component: ulaB (GUC46_21445); ascorbate PTS system EIIC component: ulaA (GUC46_21450).
2) L-Ascorbate 6-phosphate => 3-Dehydro-L-gulonate 6-phosphate. L-Ascorbate 6-phosphate + H2O <=> 3-Dehydro-L-gulonate 6-phosphate (R07677, EC 3.1.1.-). Catalysed by L-ascorbate 6-phosphate lactonase: ulaG (GUC46_21455).
3) 3-Dehydro-L-gulonate 6-phosphate => L-Xylulose 5-phosphate. 3-Dehydro-L-gulonate 6-phosphate + H+ <=> L-Xylulose 5-phosphate + CO2 (R07125, EC 4.1.1.85). Catalysed by 3-dehydro-L-gulonate-6-phosphate decarboxylase: ulaD (GUC46_00790), ulaD (GUC46_21435).
4) L-Xylulose 5-phosphate => L-Ribulose 5-phosphate. L-Ribulose 5-phosphate <=> L-Xylulose 5-phosphate (R03244, EC 5.1.3.22). Catalysed by L-ribulose-5-phosphate 3-epimerase: GUC46_21430.
5) L-Ribulose 5-phosphate => D-Xylulose 5-phosphate. Reaction R05850.

Further reactions:
* D-Glucarate <=> 5-Dehydro-4-deoxy-D-glucarate. D-Glucarate <=> 5-Dehydro-4-deoxy-D-glucarate + H2O (R02752, EC 4.2.1.40). Catalysed by glucarate dehydratase: gudD (GUC46_04745).
* 5-Dehydro-4-deoxy-D-glucarate <=> 2-Hydroxy-3-oxopropanoate + Pyruvate. 5-Dehydro-4-deoxy-D-glucarate <=> Pyruvate + 2-Hydroxy-3-oxopropanoate (R02754, EC 4.1.2.20). Catalysed by 2-dehydro-3-deoxyglucarate aldolase: garL (GUC46_02865).
* 2-Hydroxy-3-oxopropanoate + Pyruvate <=> 2-Dehydro-3-deoxy-D-glucarate (R03277, EC 4.1.2.20). Catalysed by 2-dehydro-3-deoxyglucarate aldolase: garL.
* D-Glucarate <=> 2-Dehydro-3-deoxy-D-glucarate. D-Glucarate <=> 2-Dehydro-3-deoxy-D-glucarate + H2O (R08056, EC 4.2.1.40). Catalysed by glucarate dehydratase: gudD.
* 2-Dehydro-3-deoxy-L-arabinonate <=> 2,5-Dioxopentanoate. 2-Dehydro-3-deoxy-L-arabinonate <=> 2,5-Dioxopentanoate + H2O (R02278, EC 4.2.1.43). Catalysed by 2-keto-3-deoxy-L-arabinonate dehydratase: GUC46_12855.
* D-Galactarate <=> 5-Dehydro-4-deoxy-D-glucarate. D-Galactarate <=> 5-Dehydro-4-deoxy-D-glucarate + H2O (R05608, EC 4.2.1.42). Catalysed by galactarate dehydratase: garD (GUC46_02855).

Modules complete in this genome:
* Ascorbate degradation, ascorbate => D-xylulose-5P (M00550)
